817.86 (emmamglass/PATHGENN): Lysine biosynthesis
Organism: Bacteroides fragilis
13 reactions and 17 genes.
The model file names no subsystems; reactions are grouped by the subsystem or pathway that their identifiers have in BiGG, VMH, KEGG or MetaCyc, so a group may be only a fragment of its pathway.
The model names genes by KEGG entries, such as siu:SII_1439. These are probably homologs, not this organism's own genes.

1. N-Succinyl-LL-2,6-diaminoheptanedioate amidohydrolase (rxn01973_c), EC 3.5.1.18
   N-Succinyl-L-2,6-diaminopimelate + H2O <=> Succinate + LL-2,6-Diaminopimelate  (cytosol)
   Genes: siu:SII_1439

2. Ll-Dap Aminotransferase (rxn24414_c), EC 2.6.1.83
   2-Oxoglutarate + LL-2,6-Diaminopimelate => tetrahydrodipicolinate + H2O + L-Glutamate + H+  (cytosol)
   Genes: bfs:BF9343_2584 or bfs:BF9343_3615

3. 2-Aminoadipic Aminotransferase (rxn17384_c), EC 2.6.1.39
   L-2-Aminoadipate + 2-Oxoglutarate <=> 2-Oxoadipate + L-Glutamate  (cytosol)
   Genes: clb:Clo1100_2190

4. N-Succinyl-L-2,6-Diaminoheptanedioate:2-Oxoglutarate Amino-Transferase (rxn03087_c), EC 2.6.1.17
   2-Oxoglutarate + N-Succinyl-L-2,6-diaminopimelate <=> N-Succinyl-L-2-amino-6-oxopimelate + L-Glutamate  (cytosol)
   Genes: bfs:BF9343_0459

5. (S)-2,3,4,5-tetrahydropyridine-2,6-dicarboxylate:NAD(P)+ oxidoreductase (rxn27816_c), EC 1.3.1.26
   NAD + tetrahydrodipicolinate <=> Dihydrodipicolinate + NADH + H+  (cytosol)
   Genes: bfr:BF0182

6. (S)-2,3,4,5-tetrahydropyridine-2,6-dicarboxylate:NAD(P)+ oxidoreductase (rxn27815_c), EC 1.3.1.26
   NADP + tetrahydrodipicolinate <=> NADPH + H+ + Dihydrodipicolinate  (cytosol)
   Genes: bfr:BF0182

7. Acetyl-CoA:L-2,3,4,5-tetrahydrodipicolinate N2-acetyltransferase (rxn03030_c), EC 2.3.1.89
   H2O + Acetyl-CoA + tetrahydrodipicolinate <=> L-2-Acetamido-6-oxopimelate + CoA  (cytosol)
   Genes: bmur:ABE28_007105

8. DAPE (rxn27789_c), EC 5.1.1.7
   LL-2,6-Diaminopimelate <=> meso-2,6-Diaminopimelate  (cytosol)
   Genes: bfr:BF2642

9. DAP-decarboxylase (rxn27788_c), EC 4.1.1.20
   meso-2,6-Diaminopimelate + H+ => L-Lysine + CO2  (cytosol)
   Genes: caer:CSV91_01285 or bfr:BF3049

10. N6-(L-1,3-Dicarboxypropyl)-L-Lysine:Nad+ Oxidoreductase (L-Lysine-Forming) (rxn00510_c), EC 1.5.1.7
   Saccharopine + H2O + NAD <=> NADH + 2-Oxoglutarate + L-Lysine + H+  (cytosol)
   Genes: bfr:BF1215

11. meso-2,6-diaminoheptanedioate:NADP+ oxidoreductase (deaminating) (rxn01991_c), EC 1.4.1.16
   H2O + NADP + meso-2,6-Diaminopimelate <=> L-2-Amino-6-oxopimelate + NADPH + NH3 + H+  (cytosol)
   Genes: bfs:BF9343_3390

12. Udp-N-Acetylmuramoyl-L-Alanyl-D-Glutamate:(L)-Meso-2,6-Diaminoheptanedioate Gamma-Ligase (Adp-Forming) (rxn02011_c), EC 6.3.2.13
   ATP + meso-2,6-Diaminopimelate + UDP-N-acetylmuramoyl-L-alanyl-D-glutamate => UDP-N-acetylmuramoyl-L-alanyl-D-gamma-glutamyl-meso-2-6-diaminopimelate + ADP + Phosphate + H+  (cytosol)
   Genes: bfs:BF9343_0254

13. UDP-N-acetylmuramoyl-L-alanyl-D-glutamyl-meso-2,6-diaminopimeloyl-D-alanyl-D-alanine synthetase (rxn13914_c), EC 6.3.2.10, 6.3.2.15
   Ala-Ala + UDP-N-acetylmuramoyl-L-alanyl-D-gamma-glutamyl-meso-2-6-diaminopimelate + ATP <=> UDP-N-acetylmuramoyl-L-alanyl-D-glutamyl-6-carboxy-L-lysyl-D-alanyl- D-alanine + ADP + Phosphate + H+  (cytosol)
   Genes: mmc:Mmcs_4665 or hmo:HM1_1592 or net:Neut_0908 or bfr:BF0451

Genes: siu:SII_1439, mmc:Mmcs_4665, hmo:HM1_1592, net:Neut_0908, bfr:BF0451, clb:Clo1100_2190, bfs:BF9343_2584, bfs:BF9343_3615, caer:CSV91_01285, bfr:BF3049, bfr:BF0182, bmur:ABE28_007105, bfr:BF1215, bfs:BF9343_0459, bfs:BF9343_3390, bfr:BF2642, bfs:BF9343_0254